KBase model GCF_000444875.1: genome-scale metabolic model of Streptomyces collinus Tu 365

The model has 1308 reactions, 1198 metabolites and 1152 genes. Metabolites by compartment: cytosol 1095, extracellular space 103.
The model file names no subsystems; reactions are grouped by the subsystem or pathway that their identifiers have in BiGG, VMH, KEGG or MetaCyc, so a group may be only a fragment of its pathway.

Subsystems (reactions, genes):
- Reactions with no subsystem: 210, 297
- Exchange and demand reactions: 106, 0
- Glycerophospholipid metabolism: 85, 21
- Purine metabolism: 63, 69
- Transport: 60, 78
- Pyrimidine metabolism: 48, 38
- Porphyrin and chlorophyll metabolism: 39, 33
- Transport, Inner Membrane: 38, 61
- Fatty acid biosynthesis: 30, 76
- Arginine and proline metabolism: 28, 39
- Glycine, serine and threonine metabolism: 26, 44
- Valine, leucine and isoleucine degradation: 24, 43
- Glycolysis / Gluconeogenesis: 21, 37
- Phenylalanine, tyrosine and tryptophan biosynthesis: 19, 19
- Fatty acid elongation: 18, 26
- Lipopolysaccharide biosynthesis: 18, 1
- Alanine, aspartate and glutamate metabolism: 17, 33
- Pentose phosphate pathway: 17, 26
- Histidine metabolism: 16, 24
- Oxidative Phosphorylation: 14, 37
- Folate biosynthesis: 13, 10
- Terpenoid backbone biosynthesis: 13, 17
- Nicotinate and nicotinamide metabolism: 13, 12
- Ubiquinone and other terpenoid-quinone biosynthesis: 13, 12
- Inorganic Ion Transport and Metabolism: 12, 14
- Starch and sucrose metabolism: 12, 16
- Cysteine and methionine metabolism: 12, 18
- Amino sugar and nucleotide sugar metabolism: 12, 20
- Glyoxylate and dicarboxylate metabolism: 12, 24
- Citrate cycle (TCA cycle): 11, 11
- Pantothenate and CoA biosynthesis: 11, 11
- Lipopolysaccharide Biosynthesis / Recycling: 10, 0
- Riboflavin metabolism: 9, 8
- Valine, leucine and isoleucine biosynthesis: 9, 8
- Lysine biosynthesis: 9, 5
- Galactose metabolism: 9, 14
- Pyruvate metabolism: 9, 9
- Fructose and mannose metabolism: 8, 9
- Peptidoglycan biosynthesis: 7, 7
- Streptomycin biosynthesis: 7, 10
- Propanoate metabolism: 7, 6
- One carbon pool by folate: 7, 6
- Inositol phosphate metabolism: 7, 8
- Fatty Acid Degradation: 7, 28
- Benzoate degradation: 6, 11
- Pentose and glucuronate interconversions: 6, 7
- beta-Alanine metabolism: 6, 24
- Vitamin B6 metabolism: 6, 10
- Thiamine metabolism: 6, 8
- Cofactor and Prosthetic Group Biosynthesis: 5, 15
- Lysine degradation: 5, 13
- Phenylalanine metabolism: 5, 14
- Nitrogen metabolism: 5, 8
- Tyrosine metabolism: 4, 3
- Sulfur metabolism: 4, 3
- Carotenoid biosynthesis: 3, 2
- Methane metabolism: 3, 5
- Alternate Carbon Metabolism: 3, 8
- Tryptophan metabolism: 3, 5
- Ascorbate and aldarate metabolism: 3, 3
- Taurine and hypotaurine metabolism: 3, 5
- D-Glutamine and D-glutamate metabolism: 3, 3
- Naphthalene degradation: 3, 1
- Biotin metabolism: 3, 3
- Synthesis and degradation of ketone bodies: 3, 4
- Glycerolipid metabolism: 3, 13
- Cysteine Metabolism: 2, 6
- glycerol-3-phosphate to cytochrome bo oxidase electron transfer: 2, 1
- Transport, extracellular: 2, 2
- Transport, Vacuolar: 2, 2
- Carbon fixation in photosynthetic organisms: 2, 6
- Aminobenzoate degradation: 2, 4
- Transport, Outer Membrane Porin: 2, 3
- superpathway of chorismate metabolism: 2, 1
- Citric Acid Cycle: 2, 8
- Glutathione metabolism: 2, 10
- adenosylcobalamin biosynthesis II (aerobic): 2, 2
- D-Alanine metabolism: 2, 1
- aerobic respiration I (cytochrome c): 2, 16
- long-chain fatty acid activation: 2, 36
- Lipid A-core biosynthesis (E. coli K-12): 2, 0
- Biosynthesis of siderophore group nonribosomal peptides: 1, 2
- (aminomethyl)phosphonate degradation: 1, 1
- Methionine Metabolism: 1, 1
- Amino acids and related molecules: 1, 2
- Polycyclic aromatic hydrocarbon degradation: 1, 1
- Purine and Pyrimidine Biosynthesis: 1, 1
- Cyanoamino acid metabolism: 1, 2
- glycerol degradation I: 1, 3
- Butirosin and neomycin biosynthesis: 1, 3
- Teichoic acid biosynthesis: 1, 2
- Peptidoglycan Metabolism: 1, 2
- Lipoic acid metabolism: 1, 1
- Dioxin degradation: 1, 1
- Oxidoreduction of electron transfer metabolites: 1, 26
- rubber biosynthesis: 1, 1
- L-lysine biosynthesis V: 1, 1
- Lipids: 1, 1
- glycerol degradation V: 1, 3
- heterolactic fermentation: 1, 3
- ATP biosynthesis: 1, 5
- Carbohydrates and related molecules: 1, 1
- catechol degradation to beta-ketoadipate: 1, 1
- Butanoate metabolism: 1, 37
- ophiobolin F biosynthesis: 1, 2
- enterobacterial common antigen biosynthesis: 1, 1
- Quinone Biosynthesis: 1, 2
- Selenocompound metabolism: 1, 1
- L-methionine salvage from L-homocysteine: 1, 1
- pyruvate fermentation to hexanol (engineered): 1, 1
- pyruvate to cytochrome bo oxidase electron transfer: 1, 3
- Valine, leucine, and isoleucine metabolism: 1, 7
- Central Metabolism: 1, 2
- Carbon fixation pathways in prokaryotes: 1, 8
- superpathway of cytosolic glycolysis (plants), pyruvate dehydrogenase and TCA cycle: 1, 1
- Channel-type facilitator: 1, 2
- Styrene degradation: 1, 3
- trehalose biosynthesis I: 1, 1
- Inositol Metabolism: 1, 1
- Nucleotide Metabolism: 1, 1
- arsenic detoxification (mammals): 1, 1
- superpathway of histidine, purine, and pyrimidine biosynthesis: 1, 1
- Respiration: 1, 1
- sedoheptulose bisphosphate bypass: 1, 3
- Alternate Carbon: 1, 1
- superpathway of purine nucleotides de novo biosynthesis II: 1, 1
- pentose phosphate pathway (oxidative branch) I: 1, 2
- Fatty acid activation: 1, 36
- Fatty acid synthesis: 1, 0
- superpathway of (Kdo)2-lipid A biosynthesis: 1, 0
- Threonine and Lysine Metabolism: 1, 0
- L-lysine biosynthesis I: 1, 0

Biomass reaction GramNegativeBiomass auto biomass: 35.5403 H2O + 40.1102 ATP + 0.00309647 NAD + 0.00309647 NADP + 0.00309647 CoA + 0.00309647 FAD + 0.00309647 Pyridoxal phosphate + 0.00309647 S-Adenosyl-L-methionine + 0.219088 L-Glutamate + 0.00309647 Heme + 0.00309647 Mn2+ + 0.50987 Glycine + 0.00309647 Zn2+ + 0.427934 L-Alanine + 0.135407 GTP + 0.285438 L-Lysine + 0.200831 L-Aspartate + 0.00309647 GSH + 0.00309647 Sulfate + 0.246697 L-Arginine + 0.0841036 CTP + 0.219088 L-Glutamine + 0.179456 L-Serine + 0.00309647 TPP + 0.00309647 Cu2+ + 0.127801 L-Methionine + 0.0908319 UTP + 0.00309647 Ca2+ + 0.0472019 L-Tryptophan + 0.154519 L-Phenylalanine + 0.120677 L-Tyrosine + 0.0761465 L-Cysteine + 0.00309647 Tetrahydrofolate + 0.00309647 Cl- + 0.375389 L-Leucine + 0.00877728 dATP + 0.00309647 Putrescine + 0.0792636 L-Histidine + 0.184355 L-Proline + 0.200831 L-Asparagine + 0.00309647 Co2+ + 0.352233 L-Valine + 0.211073 L-Threonine + 0.00309647 Calomide + 0.00309647 10-Formyltetrahydrofolate + 0.00309647 K+ + 0.00309647 Riboflavin + 0.0232566 dGTP + 0.00309647 Mg + 0.00309647 Spermidine + 0.241799 L-Isoleucine + 0.00309647 5-Methyltetrahydrofolate + 0.0232566 dCTP + 0.00877728 TTP + 0.00309647 Siroheme + 0.0250106 Bactoprenyl diphosphate + 0.00309647 Fe2+ + 0.00309647 fe3 + 0.00309647 ACP + 0.00309647 2-Demethylmenaquinone 8 + 0.0250106 core oligosaccharide lipid A + 0.00309647 Menaquinone 8 + 0.010648 phosphatidylethanolamine dioctadecanoyl + 0.010648 Phosphatidylglycerol dioctadecanoyl + 0.00309647 Ubiquinone-8 + 0.0250106 Peptidoglycan polymer (n subunits) + 0.010648 Diisoheptadecanoylphosphatidylethanolamine + 0.010648 Dianteisoheptadecanoylphosphatidylethanolamine + 0.010648 Diisoheptadecanoylphosphatidylglycerol + 0.010648 Dianteisoheptadecanoylphosphatidylglycerol + 0.010648 Stearoylcardiolipin (B. subtilis) + 0.010648 Isoheptadecanoylcardiolipin (B. subtilis) + 0.010648 Anteisoheptadecanoylcardiolipin (B. subtilis) + Protein biosynthesis + DNA replication + RNA transcription => 40 ADP + 39.9969 Phosphate + 0.484586 PPi + 40 H+ + 0.00309647 Dimethylbenzimidazole + 0.00309647 Cobinamide + Biomass + 0.00309647 apo-ACP + 0.0250106 Peptidoglycan polymer (n-1 subunits)